Riboflavin metabolism in Homo sapiens
Subsystem of Generic genome-scale metabolic model of Homo sapiens (QuantitativeBiology/ai-hackathon-humangem), a genome-scale metabolic model of Homo sapiens. It holds 7 reactions and 9 genes.

reaction | equation | compartment | EC | gene rule | PMID
MAR06509: FAD nucleotidohydrolase | FAD + H2O → AMP + FMN + 2 H+ | cytosol | 3.6.1.9, 3.6.1.18 | ENPP3 or ENPP1 | 11579996, 11946484, 1315502, 5636362, 8881717, 9211338
MAR06507: riboflavin-5-phosphate phosphohydrolase | FMN + H2O → Pi + riboflavin | cytosol | 3.1.3.2 | ACP3 or ACP4 or ACP7 | 12623014, 14630025
MAR06506: ATP:riboflavin 5'-phosphotransferase | ATP + riboflavin → ADP + FMN + H+ | cytosol | 2.7.1.26 | RFK | 12623014, 14630025
MAR06508: ATP:FMN adenylyltransferase | ATP + FMN + H+ → FAD + PPi | cytosol | 2.7.7.2 | FLAD1 or LENEP | 16643857, 2157358, 6298797
MAR06510: FADH2:NAD+ oxidoreductase | FAD + H+ + NADH → FADH2 + NAD+ | cytosol | 1.5.1.38 | - | 10620517
MAR06511: FADH2:NADP+ oxidoreductase | FAD + H+ + NADPH → FADH2 + NADP+ | cytosol | 1.5.1.30 | BLVRB | 10620517
MAR20117 | FAD + H2O → AMP + FMN + 2 H+ | peroxisome | - | - | 22185573

Genes: RFK, ACP3, ACP4, ACP7, FLAD1, LENEP, ENPP3, ENPP1, BLVRB